OptFlux repository model yeast_7.6: Reactions with no subsystem (part 3 of 11)
Organism: Saccharomyces cerevisiae S288C
1754 reactions and 333 genes.

- 3-oxotetradecanoyl-CoA + NADPH + H+ => NADP(+) + (S)-3-hydroxytetradecanoyl-CoA in the endoplasmic reticulum membrane. B-ketoacyl-CoA reductase ((S)-3-hydroxytetradecanoyl-CoA), encoded by IFA38 [YBR159W]. PMID 22345606.
- (S)-3-hydroxytetradecanoyl-CoA <=> H2O + trans-tetradec-2-enoyl-CoA in the endoplasmic reticulum membrane. B-hydroxyacyl-CoA dehydratase (trans-tetradec-2-enoyl-CoA), encoded by PHS1 [YJL097W]. PMID 22345606.
- trans-tetradec-2-enoyl-CoA + NADPH + H+ => NADP(+) + myristoyl-CoA in the endoplasmic reticulum membrane. trans-2-enoyl-CoA reductase (n-C14:0CoA), encoded by TSC13 [YDL015C]. PMID 22345606.
- myristoyl-CoA + malonyl-CoA + H+ => carbon dioxide + coenzyme A + 3-oxopalmitoyl-CoA in the endoplasmic reticulum membrane. elongase I (3-oxopalmitoyl-CoA), encoded by ELO1 [YJL196C]. PMID 22345606.
- 3-oxopalmitoyl-CoA + NADPH + H+ => NADP(+) + (S)-3-hydroxypalmitoyl-CoA in the endoplasmic reticulum membrane. B-ketoacyl-CoA reductase ((S)-3-hydroxypalmitoyl-CoA), encoded by IFA38 [YBR159W]. PMID 22345606.
- (S)-3-hydroxypalmitoyl-CoA <=> H2O + trans-hexadec-2-enoyl-CoA in the endoplasmic reticulum membrane. B-hydroxyacyl-CoA dehydratase (trans-hexadec-2-enoyl-CoA), encoded by PHS1 [YJL097W]. PMID 22345606.
- trans-hexadec-2-enoyl-CoA + NADPH + H+ => NADP(+) + palmitoyl-CoA in the endoplasmic reticulum membrane. trans-2-enoyl-CoA reductase (n-C16:0CoA), encoded by TSC13 [YDL015C]. PMID 22345606.
- palmitoyl-CoA + malonyl-CoA + H+ => carbon dioxide + coenzyme A + 3-oxooctadecanoyl-CoA in the endoplasmic reticulum membrane. elongase II (3-oxooctadecanoyl-CoA), encoded by ELO2 [YCR034W]. PMID 22345606.
- 3-oxooctadecanoyl-CoA + NADPH + H+ => NADP(+) + 3-hydroxyoctadecanoyl-CoA in the endoplasmic reticulum membrane. B-ketoacyl-CoA reductase (3-hydroxyoctadecanoyl-CoA), encoded by IFA38 [YBR159W]. PMID 22345606.
- 3-hydroxyoctadecanoyl-CoA <=> H2O + trans-octadec-2-enoyl-CoA in the endoplasmic reticulum membrane. B-hydroxyacyl-CoA dehydratase (trans-octadec-2-enoyl-CoA), encoded by PHS1 [YJL097W]. PMID 22345606.
- trans-octadec-2-enoyl-CoA + NADPH + H+ => NADP(+) + stearoyl-CoA in the endoplasmic reticulum membrane. trans-2-enoyl-CoA reductase (n-C18:0CoA), encoded by TSC13 [YDL015C]. PMID 22345606.
- stearoyl-CoA + malonyl-CoA + H+ => carbon dioxide + coenzyme A + 3-oxoicosanoyl-CoA in the endoplasmic reticulum membrane. elongase II or III (3-oxoicosanoyl-CoA), encoded by ELO2 [YCR034W] or ELO3 [YLR372W]. PMID 22345606.
- 3-oxoicosanoyl-CoA + NADPH + H+ => NADP(+) + 3-hydroxyicosanoyl-CoA in the endoplasmic reticulum membrane. B-ketoacyl-CoA reductase (3-hydroxyicosanoyl-CoA), encoded by IFA38 [YBR159W]. PMID 22345606.
- 3-hydroxyicosanoyl-CoA <=> H2O + trans-icos-2-enoyl-CoA in the endoplasmic reticulum membrane. B-hydroxyacyl-CoA dehydratase (trans-icos-2-enoyl-CoA), encoded by PHS1 [YJL097W]. PMID 22345606.
- trans-icos-2-enoyl-CoA + NADPH + H+ => NADP(+) + icosanoyl-CoA in the endoplasmic reticulum membrane. trans-2-enoyl-CoA reductase (n-C20:0CoA), encoded by TSC13 [YDL015C]. PMID 22345606.
- icosanoyl-CoA + malonyl-CoA + H+ => carbon dioxide + coenzyme A + 3-oxodocosanoyl-CoA in the endoplasmic reticulum membrane. elongase II or III (3-oxodocosanoyl-CoA), encoded by ELO2 [YCR034W] or ELO3 [YLR372W]. PMID 22345606.
- 3-oxodocosanoyl-CoA + NADPH + H+ => NADP(+) + 3-hydroxydocosanoyl-CoA in the endoplasmic reticulum membrane. B-ketoacyl-CoA reductase (3-hydroxydocosanoyl-CoA), encoded by IFA38 [YBR159W]. PMID 22345606.
- 3-hydroxydocosanoyl-CoA <=> H2O + trans-docos-2-enoyl-CoA in the endoplasmic reticulum membrane. B-hydroxyacyl-CoA dehydratase (trans-docos-2-enoyl-CoA), encoded by PHS1 [YJL097W]. PMID 22345606.
- trans-docos-2-enoyl-CoA + NADPH + H+ => NADP(+) + docosanoyl-CoA in the endoplasmic reticulum membrane. trans-2-enoyl-CoA reductase (n-C22:0CoA), encoded by TSC13 [YDL015C]. PMID 22345606.
- docosanoyl-CoA + malonyl-CoA + H+ => carbon dioxide + coenzyme A + 3-oxotetracosanoyl-CoA in the endoplasmic reticulum membrane. elongase II or III (3-oxotetracosanoyl-CoA), encoded by ELO2 [YCR034W] or ELO3 [YLR372W]. PMID 22345606.
- 3-oxotetracosanoyl-CoA + NADPH + H+ => NADP(+) + 3-hydroxytetracosanoyl-CoA in the endoplasmic reticulum membrane. B-ketoacyl-CoA reductase (3-hydroxytetracosanoyl-CoA), encoded by IFA38 [YBR159W]. PMID 22345606.
- 3-hydroxytetracosanoyl-CoA <=> H2O + trans-tetracos-2-enoyl-CoA in the endoplasmic reticulum membrane. B-hydroxyacyl-CoA dehydratase (trans-tetracos-2-enoyl-CoA), encoded by PHS1 [YJL097W]. PMID 22345606.
- trans-tetracos-2-enoyl-CoA + NADPH + H+ => NADP(+) + tetracosanoyl-CoA in the endoplasmic reticulum membrane. trans-2-enoyl-CoA reductase (n-C24:0CoA), encoded by TSC13 [YDL015C]. PMID 22345606.
- tetracosanoyl-CoA + malonyl-CoA + H+ => carbon dioxide + coenzyme A + 3-oxohexacosanoyl-CoA in the endoplasmic reticulum membrane. elongase III (3-oxohexacosanoyl-CoA), encoded by ELO3 [YLR372W]. PMID 22345606.
- 3-oxohexacosanoyl-CoA + NADPH + H+ => NADP(+) + (S)-3-hydroxyhexacosanoyl-CoA in the endoplasmic reticulum membrane. B-ketoacyl-CoA reductase ((S)-3-hydroxyhexacosanoyl-CoA), encoded by IFA38 [YBR159W]. PMID 22345606.
- (S)-3-hydroxyhexacosanoyl-CoA <=> H2O + trans-hexacos-2-enoyl-CoA in the endoplasmic reticulum membrane. B-hydroxyacyl-CoA dehydratase (trans-hexacos-2-enoyl-CoA), encoded by PHS1 [YJL097W]. PMID 22345606.
- trans-hexacos-2-enoyl-CoA + NADPH + H+ => NADP(+) + hexacosanoyl-CoA in the endoplasmic reticulum membrane. trans-2-enoyl-CoA reductase (n-C26:0CoA), encoded by TSC13 [YDL015C]. PMID 22345606.
- ATP + coenzyme A + cerotic acid <=> AMP + diphosphate + hexacosanoyl-CoA in the endoplasmic reticulum membrane. fatty-acid--CoA ligase (cerotic acid), ER membrane, encoded by FAT1 [YBR041W]. PMID 22345606.
- ATP + coenzyme A + lignoceric acid <=> AMP + diphosphate + tetracosanoyl-CoA in the endoplasmic reticulum membrane. fatty-acid--CoA ligase (lignoceric acid), ER membrane, encoded by FAT1 [YBR041W]. PMID 22345606.
- ATP + coenzyme A + behenate <=> AMP + diphosphate + docosanoyl-CoA in the endoplasmic reticulum membrane. fatty-acid--CoA ligase (behenate), ER membrane, encoded by FAT1 [YBR041W]. PMID 22345606.
- stearoyl-CoA + oxygen + NADH + H+ => oleoyl-CoA + 2 H2O + NAD in the endoplasmic reticulum membrane. stearoyl-CoA desaturase (n-C18:0CoA -> n-C18:1CoA), ER membrane, encoded by OLE1 [YGL055W]. PMID 22345606.
- episterol + oleoyl-CoA <=> coenzyme A + episteryl oleate in the endoplasmic reticulum membrane. acyl-CoA:sterol acyltransferase (oleoyl-CoA:episterol), ER membrane, encoded by ARE1 [YCR048W]. PMID 10672016.
- ergosterol + oleoyl-CoA <=> coenzyme A + ergosteryl oleate in the endoplasmic reticulum membrane. acyl-CoA:sterol acyltransferase (oleoyl-CoA:ergosterol), ER membrane, encoded by ARE1 [YCR048W] or ARE2 [YNR019W]. PMID 10672016.
- ergosteryl oleate => ergosterol ester in the endoplasmic reticulum membrane. isa ergosterol ester for ergosteryl oleate, no gene assigned.
- fecosterol + oleoyl-CoA <=> coenzyme A + fecosteryl oleate in the endoplasmic reticulum membrane. acyl-CoA:sterol acyltransferase (oleoyl-CoA:fecosterol), ER membrane, encoded by ARE1 [YCR048W]. PMID 10672016.
- lanosterol + oleoyl-CoA <=> coenzyme A + lanosteryl oleate in the endoplasmic reticulum membrane. acyl-CoA:sterol acyltransferase (oleoyl-CoA:lanosterol), ER membrane, encoded by ARE1 [YCR048W]. PMID 10672016.
- zymosterol + oleoyl-CoA <=> coenzyme A + zymosteryl oleate in the endoplasmic reticulum membrane. acyl-CoA:sterol acyltransferase (oleoyl-CoA:zymosterol), ER membrane, encoded by ARE1 [YCR048W]. PMID 10672016.
- ATP + coenzyme A + oleate <=> AMP + diphosphate + oleoyl-CoA in the endoplasmic reticulum membrane. fatty-acid--CoA ligase (octadecenoate), ER membrane, encoded by FAA4 [YMR246W] or FAA1 [YOR317W]. PMID 22345606.
- oleoyl-CoA + glycerol 3-phosphate => 1-acyl-sn-glycerol 3-phosphate (18:1) + coenzyme A in the endoplasmic reticulum membrane. glycerol-3-phosphate acyltransferase (18:1), ER membrane, encoded by GPT2 [YKR067W]. PMID 22345606.
- 1-acyl-sn-glycerol 3-phosphate (18:1) + palmitoleoyl-CoA => coenzyme A + phosphatidate (1-18:1, 2-16:1) in the endoplasmic reticulum membrane. 1-acyl-sn-glycerol-3-phosphate acyltransferase (1-18:1, 2-16:1), ER membrane, encoded by ALE1 [YOR175C]. PMID 22345606.
- phosphatidate (1-18:1, 2-16:1) + H2O => phosphate + diglyceride (1-18:1, 2-16:1) in the endoplasmic reticulum membrane. PA phosphatase (1-18:1, 2-16:1), ER membrane, encoded by PAH1 [YMR165C]. PMID 22345606.
- diglyceride (1-18:1, 2-16:1) + palmitoyl-CoA => coenzyme A + triglyceride (1-18:1, 2-16:1, 3-16:0) in the endoplasmic reticulum membrane. diacylglycerol acyltransferase (1-18:1, 2-16:1, 3-16:0), ER membrane, encoded by ARE1 [YCR048W] or ARE2 [YNR019W] or DGA1 [YOR245C]. PMID 22345606.
- triglyceride (1-18:1, 2-16:1, 3-16:0) => 0.654321 triglyceride in the endoplasmic reticulum membrane. isa triglyceride for TAG (1-18:1, 2-16:1, 3-16:0), no gene assigned.
- diglyceride (1-18:1, 2-16:1) + palmitoleoyl-CoA => coenzyme A + triglyceride (1-18:1, 2-16:1, 3-16:1) in the endoplasmic reticulum membrane. diacylglycerol acyltransferase (1-18:1, 2-16:1, 3-16:1), ER membrane, encoded by ARE1 [YCR048W] or ARE2 [YNR019W] or DGA1 [YOR245C]. PMID 22345606.
- diglyceride (1-18:1, 2-16:1) + phosphatidylethanolamine (1-16:0, 2-16:1) <=> 1-acylglycerophosphoethanolamine (16:0) + triglyceride (1-18:1, 2-16:1, 3-16:1) in the endoplasmic reticulum membrane. PE (1-16:0, 2-16:1) diacylglycerol (1-18:1, 2-16:1) acyltransferase, ER membrane, encoded by LRO1 [YNR008W]. PMID 22345606.
- diglyceride (1-18:1, 2-16:1) + phosphatidylethanolamine (1-16:1, 2-16:1) <=> 1-acylglycerophosphoethanolamine (16:1) + triglyceride (1-18:1, 2-16:1, 3-16:1) in the endoplasmic reticulum membrane. PE (1-16:1, 2-16:1) diacylglycerol (1-18:1, 2-16:1) acyltransferase, ER membrane, encoded by LRO1 [YNR008W]. PMID 22345606.
- diglyceride (1-18:1, 2-16:1) + phosphatidylethanolamine (1-18:0, 2-16:1) <=> 1-acylglycerophosphoethanolamine (18:0) + triglyceride (1-18:1, 2-16:1, 3-16:1) in the endoplasmic reticulum membrane. PE (1-18:0, 2-16:1) diacylglycerol (1-18:1, 2-16:1) acyltransferase, ER membrane, encoded by LRO1 [YNR008W]. PMID 22345606.
- diglyceride (1-18:1, 2-16:1) + phosphatidylethanolamine (1-18:1, 2-16:1) <=> 1-acylglycerophosphoethanolamine (18:1) + triglyceride (1-18:1, 2-16:1, 3-16:1) in the endoplasmic reticulum membrane. PE (1-18:1, 2-16:1) diacylglycerol (1-18:1, 2-16:1) acyltransferase, ER membrane, encoded by LRO1 [YNR008W]. PMID 22345606.
- diglyceride (1-18:1, 2-16:1) + phosphatidylcholine (1-16:0, 2-16:1) <=> 1-acylglycerophosphocholine (16:0) + triglyceride (1-18:1, 2-16:1, 3-16:1) in the endoplasmic reticulum membrane. PC (1-16:0, 2-16:1) diacylglycerol (1-18:1, 2-16:1) acyltransferase, ER membrane, encoded by LRO1 [YNR008W]. PMID 22345606.
- diglyceride (1-18:1, 2-16:1) + phosphatidylcholine (1-16:1, 2-16:1) <=> 1-acylglycerophosphocholine (16:1) + triglyceride (1-18:1, 2-16:1, 3-16:1) in the endoplasmic reticulum membrane. PC (1-16:1, 2-16:1) diacylglycerol (1-18:1, 2-16:1) acyltransferase, ER membrane, encoded by LRO1 [YNR008W]. PMID 22345606.
- diglyceride (1-18:1, 2-16:1) + phosphatidylcholine (1-18:0, 2-16:1) <=> 1-acylglycerophosphocholine (18:0) + triglyceride (1-18:1, 2-16:1, 3-16:1) in the endoplasmic reticulum membrane. PC (1-18:0, 2-16:1) diacylglycerol (1-18:1, 2-16:1) acyltransferase, ER membrane, encoded by LRO1 [YNR008W]. PMID 22345606.
- diglyceride (1-18:1, 2-16:1) + phosphatidylcholine (1-18:1, 2-16:1) <=> 1-acylglycerophosphocholine (18:1) + triglyceride (1-18:1, 2-16:1, 3-16:1) in the endoplasmic reticulum membrane. PC (1-18:1, 2-16:1) diacylglycerol (1-18:1, 2-16:1) acyltransferase, ER membrane, encoded by LRO1 [YNR008W]. PMID 22345606.
- triglyceride (1-18:1, 2-16:1, 3-16:1) => 0.654321 triglyceride in the endoplasmic reticulum membrane. isa triglyceride for TAG (1-18:1, 2-16:1, 3-16:1), no gene assigned.
- diglyceride (1-16:0, 2-16:1) + phosphatidylcholine (1-18:1, 2-16:1) <=> 1-acylglycerophosphocholine (18:1) + triglyceride (1-16:0, 2-16:1, 3-16:1) in the endoplasmic reticulum membrane. PC (1-18:1, 2-16:1) diacylglycerol (1-16:0, 2-16:1) acyltransferase, ER membrane, encoded by LRO1 [YNR008W]. PMID 22345606.
- diglyceride (1-16:0, 2-16:1) + phosphatidylethanolamine (1-16:0, 2-16:1) <=> 1-acylglycerophosphoethanolamine (16:0) + triglyceride (1-16:0, 2-16:1, 3-16:1) in the endoplasmic reticulum membrane. PE (1-16:0, 2-16:1) diacylglycerol (1-16:0, 2-16:1) acyltransferase, ER membrane, encoded by LRO1 [YNR008W]. PMID 22345606.
- diglyceride (1-16:0, 2-16:1) + phosphatidylethanolamine (1-16:1, 2-16:1) <=> 1-acylglycerophosphoethanolamine (16:1) + triglyceride (1-16:0, 2-16:1, 3-16:1) in the endoplasmic reticulum membrane. PE (1-16:1, 2-16:1) diacylglycerol (1-16:0, 2-16:1) acyltransferase, ER membrane, encoded by LRO1 [YNR008W]. PMID 22345606.
- diglyceride (1-16:0, 2-16:1) + phosphatidylethanolamine (1-18:0, 2-16:1) <=> 1-acylglycerophosphoethanolamine (18:0) + triglyceride (1-16:0, 2-16:1, 3-16:1) in the endoplasmic reticulum membrane. PE (1-18:0, 2-16:1) diacylglycerol (1-16:0, 2-16:1) acyltransferase, ER membrane, encoded by LRO1 [YNR008W]. PMID 22345606.
- diglyceride (1-16:0, 2-16:1) + phosphatidylethanolamine (1-18:1, 2-16:1) <=> 1-acylglycerophosphoethanolamine (18:1) + triglyceride (1-16:0, 2-16:1, 3-16:1) in the endoplasmic reticulum membrane. PE (1-18:1, 2-16:1) diacylglycerol (1-16:0, 2-16:1) acyltransferase, ER membrane, encoded by LRO1 [YNR008W]. PMID 22345606.
- diglyceride (1-16:0, 2-16:1) + phosphatidylcholine (1-16:0, 2-16:1) <=> 1-acylglycerophosphocholine (16:0) + triglyceride (1-16:0, 2-16:1, 3-16:1) in the endoplasmic reticulum membrane. PC (1-16:0, 2-16:1) diacylglycerol (1-16:0, 2-16:1) acyltransferase, ER membrane, encoded by LRO1 [YNR008W]. PMID 22345606.
- diglyceride (1-16:0, 2-16:1) + phosphatidylcholine (1-16:1, 2-16:1) <=> 1-acylglycerophosphocholine (16:1) + triglyceride (1-16:0, 2-16:1, 3-16:1) in the endoplasmic reticulum membrane. PC (1-16:1, 2-16:1) diacylglycerol (1-16:0, 2-16:1) acyltransferase, ER membrane, encoded by LRO1 [YNR008W]. PMID 22345606.
- diglyceride (1-16:0, 2-16:1) + phosphatidylcholine (1-18:0, 2-16:1) <=> 1-acylglycerophosphocholine (18:0) + triglyceride (1-16:0, 2-16:1, 3-16:1) in the endoplasmic reticulum membrane. PC (1-18:0, 2-16:1) diacylglycerol (1-16:0, 2-16:1) acyltransferase, ER membrane, encoded by LRO1 [YNR008W]. PMID 22345606.
- triglyceride (1-16:0, 2-16:1, 3-16:1) => 0.62963 triglyceride in the endoplasmic reticulum membrane. isa triglyceride for TAG (1-16:0, 2-16:1, 3-16:1), no gene assigned.
- diglyceride (1-16:0, 2-16:1) + phosphatidylcholine (1-18:0, 2-18:1) <=> 1-acylglycerophosphocholine (18:0) + triglyceride (1-16:0, 2-16:1, 3-18:1) in the endoplasmic reticulum membrane. PC (1-18:0, 2-18:1) diacylglycerol (1-16:0, 2-16:1) acyltransferase, ER membrane, encoded by LRO1 [YNR008W]. PMID 22345606.
- diglyceride (1-16:0, 2-16:1) + phosphatidylethanolamine (1-16:0, 2-18:1) <=> 1-acylglycerophosphoethanolamine (16:0) + triglyceride (1-16:0, 2-16:1, 3-18:1) in the endoplasmic reticulum membrane. PE (1-16:0, 2-18:1) diacylglycerol (1-16:0, 2-16:1) acyltransferase, ER membrane, encoded by LRO1 [YNR008W]. PMID 22345606.
- diglyceride (1-16:0, 2-16:1) + phosphatidylethanolamine (1-16:1, 2-18:1) <=> 1-acylglycerophosphoethanolamine (16:1) + triglyceride (1-16:0, 2-16:1, 3-18:1) in the endoplasmic reticulum membrane. PE (1-16:1, 2-18:1) diacylglycerol (1-16:0, 2-16:1) acyltransferase, ER membrane, encoded by LRO1 [YNR008W]. PMID 22345606.
- diglyceride (1-16:0, 2-16:1) + phosphatidylethanolamine (1-18:0, 2-18:1) <=> 1-acylglycerophosphoethanolamine (18:0) + triglyceride (1-16:0, 2-16:1, 3-18:1) in the endoplasmic reticulum membrane. PE (1-18:0, 2-18:1) diacylglycerol (1-16:0, 2-16:1) acyltransferase, ER membrane, encoded by LRO1 [YNR008W]. PMID 22345606.
- diglyceride (1-16:0, 2-16:1) + phosphatidylethanolamine (1-18:1, 2-18:1) <=> 1-acylglycerophosphoethanolamine (18:1) + triglyceride (1-16:0, 2-16:1, 3-18:1) in the endoplasmic reticulum membrane. PE (1-18:1, 2-18:1) diacylglycerol (1-16:0, 2-16:1) acyltransferase, ER membrane, encoded by LRO1 [YNR008W]. PMID 22345606.
- diglyceride (1-16:0, 2-16:1) + phosphatidylcholine (1-16:0, 2-18:1) <=> 1-acylglycerophosphocholine (16:0) + triglyceride (1-16:0, 2-16:1, 3-18:1) in the endoplasmic reticulum membrane. PC (1-16:0, 2-18:1) diacylglycerol (1-16:0, 2-16:1) acyltransferase, ER membrane, encoded by LRO1 [YNR008W]. PMID 22345606.
- diglyceride (1-16:0, 2-16:1) + phosphatidylcholine (1-16:1, 2-18:1) <=> 1-acylglycerophosphocholine (16:1) + triglyceride (1-16:0, 2-16:1, 3-18:1) in the endoplasmic reticulum membrane. PC (1-16:1, 2-18:1) diacylglycerol (1-16:0, 2-16:1) acyltransferase, ER membrane, encoded by LRO1 [YNR008W]. PMID 22345606.
- diglyceride (1-16:0, 2-16:1) + phosphatidylcholine (1-18:1, 2-18:1) <=> 1-acylglycerophosphocholine (18:1) + triglyceride (1-16:0, 2-16:1, 3-18:1) in the endoplasmic reticulum membrane. PC (1-18:1, 2-18:1) diacylglycerol (1-16:0, 2-16:1) acyltransferase, ER membrane, encoded by LRO1 [YNR008W]. PMID 22345606.
- triglyceride (1-16:0, 2-16:1, 3-18:1) => 0.654321 triglyceride in the endoplasmic reticulum membrane. isa triglyceride for TAG (1-16:0, 2-16:1, 3-18:1), no gene assigned.
- diglyceride (1-16:1, 2-16:1) + phosphatidylcholine (1-18:1, 2-16:1) <=> 1-acylglycerophosphocholine (18:1) + triglyceride (1-16:1, 2-16:1, 3-16:1) in the endoplasmic reticulum membrane. PC (1-18:1, 2-16:1) diacylglycerol (1-16:1, 2-16:1) acyltransferase, ER membrane, encoded by LRO1 [YNR008W]. PMID 22345606.
- diglyceride (1-16:1, 2-16:1) + phosphatidylethanolamine (1-16:0, 2-16:1) <=> 1-acylglycerophosphoethanolamine (16:0) + triglyceride (1-16:1, 2-16:1, 3-16:1) in the endoplasmic reticulum membrane. PE (1-16:0, 2-16:1) diacylglycerol (1-16:1, 2-16:1) acyltransferase, ER membrane, encoded by LRO1 [YNR008W]. PMID 22345606.
- diglyceride (1-16:1, 2-16:1) + phosphatidylethanolamine (1-16:1, 2-16:1) <=> 1-acylglycerophosphoethanolamine (16:1) + triglyceride (1-16:1, 2-16:1, 3-16:1) in the endoplasmic reticulum membrane. PE (1-16:1, 2-16:1) diacylglycerol (1-16:1, 2-16:1) acyltransferase, ER membrane, encoded by LRO1 [YNR008W]. PMID 22345606.
- diglyceride (1-16:1, 2-16:1) + phosphatidylethanolamine (1-18:0, 2-16:1) <=> 1-acylglycerophosphoethanolamine (18:0) + triglyceride (1-16:1, 2-16:1, 3-16:1) in the endoplasmic reticulum membrane. PE (1-18:0, 2-16:1) diacylglycerol (1-16:1, 2-16:1) acyltransferase, ER membrane, encoded by LRO1 [YNR008W]. PMID 22345606.
- diglyceride (1-16:1, 2-16:1) + phosphatidylethanolamine (1-18:1, 2-16:1) <=> 1-acylglycerophosphoethanolamine (18:1) + triglyceride (1-16:1, 2-16:1, 3-16:1) in the endoplasmic reticulum membrane. PE (1-18:1, 2-16:1) diacylglycerol (1-16:1, 2-16:1) acyltransferase, ER membrane, encoded by LRO1 [YNR008W]. PMID 22345606.
- diglyceride (1-16:1, 2-16:1) + phosphatidylcholine (1-16:0, 2-16:1) <=> 1-acylglycerophosphocholine (16:0) + triglyceride (1-16:1, 2-16:1, 3-16:1) in the endoplasmic reticulum membrane. PC (1-16:0, 2-16:1) diacylglycerol (1-16:1, 2-16:1) acyltransferase, ER membrane, encoded by LRO1 [YNR008W]. PMID 22345606.
- diglyceride (1-16:1, 2-16:1) + phosphatidylcholine (1-16:1, 2-16:1) <=> 1-acylglycerophosphocholine (16:1) + triglyceride (1-16:1, 2-16:1, 3-16:1) in the endoplasmic reticulum membrane. PC (1-16:1, 2-16:1) diacylglycerol (1-16:1, 2-16:1) acyltransferase, ER membrane, encoded by LRO1 [YNR008W]. PMID 22345606.
- diglyceride (1-16:1, 2-16:1) + phosphatidylcholine (1-18:0, 2-16:1) <=> 1-acylglycerophosphocholine (18:0) + triglyceride (1-16:1, 2-16:1, 3-16:1) in the endoplasmic reticulum membrane. PC (1-18:0, 2-16:1) diacylglycerol (1-16:1, 2-16:1) acyltransferase, ER membrane, encoded by LRO1 [YNR008W]. PMID 22345606.
- triglyceride (1-16:1, 2-16:1, 3-16:1) => 0.62963 triglyceride in the endoplasmic reticulum membrane. isa triglyceride for TAG (1-16:1, 2-16:1, 3-16:1), no gene assigned.
- diglyceride (1-16:1, 2-16:1) + phosphatidylcholine (1-18:0, 2-18:1) <=> 1-acylglycerophosphocholine (18:0) + triglyceride (1-16:1, 2-16:1, 3-18:1) in the endoplasmic reticulum membrane. PC (1-18:0, 2-18:1) diacylglycerol (1-16:1, 2-16:1) acyltransferase, ER membrane, encoded by LRO1 [YNR008W]. PMID 22345606.
- diglyceride (1-16:1, 2-16:1) + phosphatidylethanolamine (1-16:0, 2-18:1) <=> 1-acylglycerophosphoethanolamine (16:0) + triglyceride (1-16:1, 2-16:1, 3-18:1) in the endoplasmic reticulum membrane. PE (1-16:0, 2-18:1) diacylglycerol (1-16:1, 2-16:1) acyltransferase, ER membrane, encoded by LRO1 [YNR008W]. PMID 22345606.
- diglyceride (1-16:1, 2-16:1) + phosphatidylethanolamine (1-16:1, 2-18:1) <=> 1-acylglycerophosphoethanolamine (16:1) + triglyceride (1-16:1, 2-16:1, 3-18:1) in the endoplasmic reticulum membrane. PE (1-16:1, 2-18:1) diacylglycerol (1-16:1, 2-16:1) acyltransferase, ER membrane, encoded by LRO1 [YNR008W]. PMID 22345606.
- diglyceride (1-16:1, 2-16:1) + phosphatidylethanolamine (1-18:0, 2-18:1) <=> 1-acylglycerophosphoethanolamine (18:0) + triglyceride (1-16:1, 2-16:1, 3-18:1) in the endoplasmic reticulum membrane. PE (1-18:0, 2-18:1) diacylglycerol (1-16:1, 2-16:1) acyltransferase, ER membrane, encoded by LRO1 [YNR008W]. PMID 22345606.
- diglyceride (1-16:1, 2-16:1) + phosphatidylethanolamine (1-18:1, 2-18:1) <=> 1-acylglycerophosphoethanolamine (18:1) + triglyceride (1-16:1, 2-16:1, 3-18:1) in the endoplasmic reticulum membrane. PE (1-18:1, 2-18:1) diacylglycerol (1-16:1, 2-16:1) acyltransferase, ER membrane, encoded by LRO1 [YNR008W]. PMID 22345606.
- diglyceride (1-16:1, 2-16:1) + phosphatidylcholine (1-16:0, 2-18:1) <=> 1-acylglycerophosphocholine (16:0) + triglyceride (1-16:1, 2-16:1, 3-18:1) in the endoplasmic reticulum membrane. PC (1-16:0, 2-18:1) diacylglycerol (1-16:1, 2-16:1) acyltransferase, ER membrane, encoded by LRO1 [YNR008W]. PMID 22345606.
- diglyceride (1-16:1, 2-16:1) + phosphatidylcholine (1-16:1, 2-18:1) <=> 1-acylglycerophosphocholine (16:1) + triglyceride (1-16:1, 2-16:1, 3-18:1) in the endoplasmic reticulum membrane. PC (1-16:1, 2-18:1) diacylglycerol (1-16:1, 2-16:1) acyltransferase, ER membrane, encoded by LRO1 [YNR008W]. PMID 22345606.
- diglyceride (1-16:1, 2-16:1) + phosphatidylcholine (1-18:1, 2-18:1) <=> 1-acylglycerophosphocholine (18:1) + triglyceride (1-16:1, 2-16:1, 3-18:1) in the endoplasmic reticulum membrane. PC (1-18:1, 2-18:1) diacylglycerol (1-16:1, 2-16:1) acyltransferase, ER membrane, encoded by LRO1 [YNR008W]. PMID 22345606.
- triglyceride (1-16:1, 2-16:1, 3-18:1) => 0.654321 triglyceride in the endoplasmic reticulum membrane. isa triglyceride for TAG (1-16:1, 2-16:1, 3-18:1), no gene assigned.
- diglyceride (1-18:0, 2-16:1) + phosphatidylcholine (1-18:1, 2-16:1) <=> 1-acylglycerophosphocholine (18:1) + triglyceride (1-18:0, 2-16:1, 3-16:1) in the endoplasmic reticulum membrane. PC (1-18:1, 2-16:1) diacylglycerol (1-18:0, 2-16:1) acyltransferase, ER membrane, encoded by LRO1 [YNR008W]. PMID 22345606.
- diglyceride (1-18:0, 2-16:1) + phosphatidylethanolamine (1-16:0, 2-16:1) <=> 1-acylglycerophosphoethanolamine (16:0) + triglyceride (1-18:0, 2-16:1, 3-16:1) in the endoplasmic reticulum membrane. PE (1-16:0, 2-16:1) diacylglycerol (1-18:0, 2-16:1) acyltransferase, ER membrane, encoded by LRO1 [YNR008W]. PMID 22345606.
- diglyceride (1-18:0, 2-16:1) + phosphatidylethanolamine (1-16:1, 2-16:1) <=> 1-acylglycerophosphoethanolamine (16:1) + triglyceride (1-18:0, 2-16:1, 3-16:1) in the endoplasmic reticulum membrane. PE (1-16:1, 2-16:1) diacylglycerol (1-18:0, 2-16:1) acyltransferase, ER membrane, encoded by LRO1 [YNR008W]. PMID 22345606.
- diglyceride (1-18:0, 2-16:1) + phosphatidylethanolamine (1-18:0, 2-16:1) <=> 1-acylglycerophosphoethanolamine (18:0) + triglyceride (1-18:0, 2-16:1, 3-16:1) in the endoplasmic reticulum membrane. PE (1-18:0, 2-16:1) diacylglycerol (1-18:0, 2-16:1) acyltransferase, ER membrane, encoded by LRO1 [YNR008W]. PMID 22345606.
- diglyceride (1-18:0, 2-16:1) + phosphatidylethanolamine (1-18:1, 2-16:1) <=> 1-acylglycerophosphoethanolamine (18:1) + triglyceride (1-18:0, 2-16:1, 3-16:1) in the endoplasmic reticulum membrane. PE (1-18:1, 2-16:1) diacylglycerol (1-18:0, 2-16:1) acyltransferase, ER membrane, encoded by LRO1 [YNR008W]. PMID 22345606.
- diglyceride (1-18:0, 2-16:1) + phosphatidylcholine (1-16:0, 2-16:1) <=> 1-acylglycerophosphocholine (16:0) + triglyceride (1-18:0, 2-16:1, 3-16:1) in the endoplasmic reticulum membrane. PC (1-16:0, 2-16:1) diacylglycerol (1-18:0, 2-16:1) acyltransferase, ER membrane, encoded by LRO1 [YNR008W]. PMID 22345606.
- diglyceride (1-18:0, 2-16:1) + phosphatidylcholine (1-16:1, 2-16:1) <=> 1-acylglycerophosphocholine (16:1) + triglyceride (1-18:0, 2-16:1, 3-16:1) in the endoplasmic reticulum membrane. PC (1-16:1, 2-16:1) diacylglycerol (1-18:0, 2-16:1) acyltransferase, ER membrane, encoded by LRO1 [YNR008W]. PMID 22345606.
- diglyceride (1-18:0, 2-16:1) + phosphatidylcholine (1-18:0, 2-16:1) <=> 1-acylglycerophosphocholine (18:0) + triglyceride (1-18:0, 2-16:1, 3-16:1) in the endoplasmic reticulum membrane. PC (1-18:0, 2-16:1) diacylglycerol (1-18:0, 2-16:1) acyltransferase, ER membrane, encoded by LRO1 [YNR008W]. PMID 22345606.
- triglyceride (1-18:0, 2-16:1, 3-16:1) => 0.654321 triglyceride in the endoplasmic reticulum membrane. isa triglyceride for TAG (1-18:0, 2-16:1, 3-16:1), no gene assigned.
- diglyceride (1-18:0, 2-16:1) + phosphatidylcholine (1-18:0, 2-18:1) <=> 1-acylglycerophosphocholine (18:0) + triglyceride (1-18:0, 2-16:1, 3-18:1) in the endoplasmic reticulum membrane. PC (1-18:0, 2-18:1) diacylglycerol (1-18:0, 2-16:1) acyltransferase, ER membrane, encoded by LRO1 [YNR008W]. PMID 22345606.
- diglyceride (1-18:0, 2-16:1) + phosphatidylethanolamine (1-16:0, 2-18:1) <=> 1-acylglycerophosphoethanolamine (16:0) + triglyceride (1-18:0, 2-16:1, 3-18:1) in the endoplasmic reticulum membrane. PE (1-16:0, 2-18:1) diacylglycerol (1-18:0, 2-16:1) acyltransferase, ER membrane, encoded by LRO1 [YNR008W]. PMID 22345606.
- diglyceride (1-18:0, 2-16:1) + phosphatidylethanolamine (1-16:1, 2-18:1) <=> 1-acylglycerophosphoethanolamine (16:1) + triglyceride (1-18:0, 2-16:1, 3-18:1) in the endoplasmic reticulum membrane. PE (1-16:1, 2-18:1) diacylglycerol (1-18:0, 2-16:1) acyltransferase, ER membrane, encoded by LRO1 [YNR008W]. PMID 22345606.
- diglyceride (1-18:0, 2-16:1) + phosphatidylethanolamine (1-18:0, 2-18:1) <=> 1-acylglycerophosphoethanolamine (18:0) + triglyceride (1-18:0, 2-16:1, 3-18:1) in the endoplasmic reticulum membrane. PE (1-18:0, 2-18:1) diacylglycerol (1-18:0, 2-16:1) acyltransferase, ER membrane, encoded by LRO1 [YNR008W]. PMID 22345606.
- diglyceride (1-18:0, 2-16:1) + phosphatidylethanolamine (1-18:1, 2-18:1) <=> 1-acylglycerophosphoethanolamine (18:1) + triglyceride (1-18:0, 2-16:1, 3-18:1) in the endoplasmic reticulum membrane. PE (1-18:1, 2-18:1) diacylglycerol (1-18:0, 2-16:1) acyltransferase, ER membrane, encoded by LRO1 [YNR008W]. PMID 22345606.
- diglyceride (1-18:0, 2-16:1) + phosphatidylcholine (1-16:0, 2-18:1) <=> 1-acylglycerophosphocholine (16:0) + triglyceride (1-18:0, 2-16:1, 3-18:1) in the endoplasmic reticulum membrane. PC (1-16:0, 2-18:1) diacylglycerol (1-18:0, 2-16:1) acyltransferase, ER membrane, encoded by LRO1 [YNR008W]. PMID 22345606.
- diglyceride (1-18:0, 2-16:1) + phosphatidylcholine (1-16:1, 2-18:1) <=> 1-acylglycerophosphocholine (16:1) + triglyceride (1-18:0, 2-16:1, 3-18:1) in the endoplasmic reticulum membrane. PC (1-16:1, 2-18:1) diacylglycerol (1-18:0, 2-16:1) acyltransferase, ER membrane, encoded by LRO1 [YNR008W]. PMID 22345606.
- diglyceride (1-18:0, 2-16:1) + phosphatidylcholine (1-18:1, 2-18:1) <=> 1-acylglycerophosphocholine (18:1) + triglyceride (1-18:0, 2-16:1, 3-18:1) in the endoplasmic reticulum membrane. PC (1-18:1, 2-18:1) diacylglycerol (1-18:0, 2-16:1) acyltransferase, ER membrane, encoded by LRO1 [YNR008W]. PMID 22345606.
- triglyceride (1-18:0, 2-16:1, 3-18:1) => 0.679012 triglyceride in the endoplasmic reticulum membrane. isa triglyceride for TAG (1-18:0, 2-16:1, 3-18:1), no gene assigned.
- diglyceride (1-18:1, 2-16:1) + phosphatidylcholine (1-18:1, 2-18:1) <=> 1-acylglycerophosphocholine (18:1) + triglyceride (1-18:1, 2-16:1, 3-18:1) in the endoplasmic reticulum membrane. PC (1-18:1, 2-18:1) diacylglycerol (1-18:1, 2-16:1) acyltransferase, ER membrane, encoded by LRO1 [YNR008W]. PMID 22345606.
- diglyceride (1-18:1, 2-16:1) + phosphatidylethanolamine (1-16:0, 2-18:1) <=> 1-acylglycerophosphoethanolamine (16:0) + triglyceride (1-18:1, 2-16:1, 3-18:1) in the endoplasmic reticulum membrane. PE (1-16:0, 2-18:1) diacylglycerol (1-18:1, 2-16:1) acyltransferase, ER membrane, encoded by LRO1 [YNR008W]. PMID 22345606.
- diglyceride (1-18:1, 2-16:1) + phosphatidylethanolamine (1-16:1, 2-18:1) <=> 1-acylglycerophosphoethanolamine (16:1) + triglyceride (1-18:1, 2-16:1, 3-18:1) in the endoplasmic reticulum membrane. PE (1-16:1, 2-18:1) diacylglycerol (1-18:1, 2-16:1) acyltransferase, ER membrane, encoded by LRO1 [YNR008W]. PMID 22345606.
- diglyceride (1-18:1, 2-16:1) + phosphatidylethanolamine (1-18:0, 2-18:1) <=> 1-acylglycerophosphoethanolamine (18:0) + triglyceride (1-18:1, 2-16:1, 3-18:1) in the endoplasmic reticulum membrane. PE (1-18:0, 2-18:1) diacylglycerol (1-18:1, 2-16:1) acyltransferase, ER membrane, encoded by LRO1 [YNR008W]. PMID 22345606.
- diglyceride (1-18:1, 2-16:1) + phosphatidylethanolamine (1-18:1, 2-18:1) <=> 1-acylglycerophosphoethanolamine (18:1) + triglyceride (1-18:1, 2-16:1, 3-18:1) in the endoplasmic reticulum membrane. PE (1-18:1, 2-18:1) diacylglycerol (1-18:1, 2-16:1) acyltransferase, ER membrane, encoded by LRO1 [YNR008W]. PMID 22345606.
- diglyceride (1-18:1, 2-16:1) + phosphatidylcholine (1-16:0, 2-18:1) <=> 1-acylglycerophosphocholine (16:0) + triglyceride (1-18:1, 2-16:1, 3-18:1) in the endoplasmic reticulum membrane. PC (1-16:0, 2-18:1) diacylglycerol (1-18:1, 2-16:1) acyltransferase, ER membrane, encoded by LRO1 [YNR008W]. PMID 22345606.
- diglyceride (1-18:1, 2-16:1) + phosphatidylcholine (1-16:1, 2-18:1) <=> 1-acylglycerophosphocholine (16:1) + triglyceride (1-18:1, 2-16:1, 3-18:1) in the endoplasmic reticulum membrane. PC (1-16:1, 2-18:1) diacylglycerol (1-18:1, 2-16:1) acyltransferase, ER membrane, encoded by LRO1 [YNR008W]. PMID 22345606.
- diglyceride (1-18:1, 2-16:1) + phosphatidylcholine (1-18:0, 2-18:1) <=> 1-acylglycerophosphocholine (18:0) + triglyceride (1-18:1, 2-16:1, 3-18:1) in the endoplasmic reticulum membrane. PC (1-18:0, 2-18:1) diacylglycerol (1-18:1, 2-16:1) acyltransferase, ER membrane, encoded by LRO1 [YNR008W]. PMID 22345606.
- triglyceride (1-18:1, 2-16:1, 3-18:1) => 0.679012 triglyceride in the endoplasmic reticulum membrane. isa triglyceride for TAG (1-18:1, 2-16:1, 3-18:1), no gene assigned.
- diglyceride (1-16:0, 2-18:1) + phosphatidylcholine (1-18:0, 2-16:1) <=> 1-acylglycerophosphocholine (18:0) + triglyceride (1-16:0, 2-18:1, 3-16:1) in the endoplasmic reticulum membrane. PC (1-18:0, 2-16:1) diacylglycerol (1-16:0, 2-18:1) acyltransferase, ER membrane, encoded by LRO1 [YNR008W]. PMID 22345606.
- diglyceride (1-16:0, 2-18:1) + phosphatidylethanolamine (1-16:0, 2-16:1) <=> 1-acylglycerophosphoethanolamine (16:0) + triglyceride (1-16:0, 2-18:1, 3-16:1) in the endoplasmic reticulum membrane. PE (1-16:0, 2-16:1) diacylglycerol (1-16:0, 2-18:1) acyltransferase, ER membrane, encoded by LRO1 [YNR008W]. PMID 22345606.
- diglyceride (1-16:0, 2-18:1) + phosphatidylethanolamine (1-16:1, 2-16:1) <=> 1-acylglycerophosphoethanolamine (16:1) + triglyceride (1-16:0, 2-18:1, 3-16:1) in the endoplasmic reticulum membrane. PE (1-16:1, 2-16:1) diacylglycerol (1-16:0, 2-18:1) acyltransferase, ER membrane, encoded by LRO1 [YNR008W]. PMID 22345606.
- diglyceride (1-16:0, 2-18:1) + phosphatidylethanolamine (1-18:0, 2-16:1) <=> 1-acylglycerophosphoethanolamine (18:0) + triglyceride (1-16:0, 2-18:1, 3-16:1) in the endoplasmic reticulum membrane. PE (1-18:0, 2-16:1) diacylglycerol (1-16:0, 2-18:1) acyltransferase, ER membrane, encoded by LRO1 [YNR008W]. PMID 22345606.
- diglyceride (1-16:0, 2-18:1) + phosphatidylethanolamine (1-18:1, 2-16:1) <=> 1-acylglycerophosphoethanolamine (18:1) + triglyceride (1-16:0, 2-18:1, 3-16:1) in the endoplasmic reticulum membrane. PE (1-18:1, 2-16:1) diacylglycerol (1-16:0, 2-18:1) acyltransferase, ER membrane, encoded by LRO1 [YNR008W]. PMID 22345606.
- diglyceride (1-16:0, 2-18:1) + phosphatidylcholine (1-16:0, 2-16:1) <=> 1-acylglycerophosphocholine (16:0) + triglyceride (1-16:0, 2-18:1, 3-16:1) in the endoplasmic reticulum membrane. PC (1-16:0, 2-16:1) diacylglycerol (1-16:0, 2-18:1) acyltransferase, ER membrane, encoded by LRO1 [YNR008W]. PMID 22345606.
- diglyceride (1-16:0, 2-18:1) + phosphatidylcholine (1-16:1, 2-16:1) <=> 1-acylglycerophosphocholine (16:1) + triglyceride (1-16:0, 2-18:1, 3-16:1) in the endoplasmic reticulum membrane. PC (1-16:1, 2-16:1) diacylglycerol (1-16:0, 2-18:1) acyltransferase, ER membrane, encoded by LRO1 [YNR008W]. PMID 22345606.
- diglyceride (1-16:0, 2-18:1) + phosphatidylcholine (1-18:1, 2-16:1) <=> 1-acylglycerophosphocholine (18:1) + triglyceride (1-16:0, 2-18:1, 3-16:1) in the endoplasmic reticulum membrane. PC (1-18:1, 2-16:1) diacylglycerol (1-16:0, 2-18:1) acyltransferase, ER membrane, encoded by LRO1 [YNR008W]. PMID 22345606.
- triglyceride (1-16:0, 2-18:1, 3-16:1) => 0.654321 triglyceride in the endoplasmic reticulum membrane. isa triglyceride for TAG (1-16:0, 2-18:1, 3-16:1), no gene assigned.
- diglyceride (1-16:0, 2-18:1) + phosphatidylcholine (1-18:1, 2-18:1) <=> 1-acylglycerophosphocholine (18:1) + triglyceride (1-16:0, 2-18:1, 3-18:1) in the endoplasmic reticulum membrane. PC (1-18:1, 2-18:1) diacylglycerol (1-16:0, 2-18:1) acyltransferase, ER membrane, encoded by LRO1 [YNR008W]. PMID 22345606.
- diglyceride (1-16:0, 2-18:1) + phosphatidylethanolamine (1-16:0, 2-18:1) <=> 1-acylglycerophosphoethanolamine (16:0) + triglyceride (1-16:0, 2-18:1, 3-18:1) in the endoplasmic reticulum membrane. PE (1-16:0, 2-18:1) diacylglycerol (1-16:0, 2-18:1) acyltransferase, ER membrane, encoded by LRO1 [YNR008W]. PMID 22345606.
- diglyceride (1-16:0, 2-18:1) + phosphatidylethanolamine (1-16:1, 2-18:1) <=> 1-acylglycerophosphoethanolamine (16:1) + triglyceride (1-16:0, 2-18:1, 3-18:1) in the endoplasmic reticulum membrane. PE (1-16:1, 2-18:1) diacylglycerol (1-16:0, 2-18:1) acyltransferase, ER membrane, encoded by LRO1 [YNR008W]. PMID 22345606.
- diglyceride (1-16:0, 2-18:1) + phosphatidylethanolamine (1-18:0, 2-18:1) <=> 1-acylglycerophosphoethanolamine (18:0) + triglyceride (1-16:0, 2-18:1, 3-18:1) in the endoplasmic reticulum membrane. PE (1-18:0, 2-18:1) diacylglycerol (1-16:0, 2-18:1) acyltransferase, ER membrane, encoded by LRO1 [YNR008W]. PMID 22345606.
- diglyceride (1-16:0, 2-18:1) + phosphatidylethanolamine (1-18:1, 2-18:1) <=> 1-acylglycerophosphoethanolamine (18:1) + triglyceride (1-16:0, 2-18:1, 3-18:1) in the endoplasmic reticulum membrane. PE (1-18:1, 2-18:1) diacylglycerol (1-16:0, 2-18:1) acyltransferase, ER membrane, encoded by LRO1 [YNR008W]. PMID 22345606.
- diglyceride (1-16:0, 2-18:1) + phosphatidylcholine (1-16:0, 2-18:1) <=> 1-acylglycerophosphocholine (16:0) + triglyceride (1-16:0, 2-18:1, 3-18:1) in the endoplasmic reticulum membrane. PC (1-16:0, 2-18:1) diacylglycerol (1-16:0, 2-18:1) acyltransferase, ER membrane, encoded by LRO1 [YNR008W]. PMID 22345606.
- diglyceride (1-16:0, 2-18:1) + phosphatidylcholine (1-16:1, 2-18:1) <=> 1-acylglycerophosphocholine (16:1) + triglyceride (1-16:0, 2-18:1, 3-18:1) in the endoplasmic reticulum membrane. PC (1-16:1, 2-18:1) diacylglycerol (1-16:0, 2-18:1) acyltransferase, ER membrane, encoded by LRO1 [YNR008W]. PMID 22345606.
- diglyceride (1-16:0, 2-18:1) + phosphatidylcholine (1-18:0, 2-18:1) <=> 1-acylglycerophosphocholine (18:0) + triglyceride (1-16:0, 2-18:1, 3-18:1) in the endoplasmic reticulum membrane. PC (1-18:0, 2-18:1) diacylglycerol (1-16:0, 2-18:1) acyltransferase, ER membrane, encoded by LRO1 [YNR008W]. PMID 22345606.
- triglyceride (1-16:0, 2-18:1, 3-18:1) => 0.679012 triglyceride in the endoplasmic reticulum membrane. isa triglyceride for TAG (1-16:0, 2-18:1, 3-18:1), no gene assigned.
- diglyceride (1-16:1, 2-18:1) + phosphatidylcholine (1-18:0, 2-16:1) <=> 1-acylglycerophosphocholine (18:0) + triglyceride (1-16:1, 2-18:1, 3-16:1) in the endoplasmic reticulum membrane. PC (1-18:0, 2-16:1) diacylglycerol (1-16:1, 2-18:1) acyltransferase, ER membrane, encoded by LRO1 [YNR008W]. PMID 22345606.
- diglyceride (1-16:1, 2-18:1) + phosphatidylethanolamine (1-16:0, 2-16:1) <=> 1-acylglycerophosphoethanolamine (16:0) + triglyceride (1-16:1, 2-18:1, 3-16:1) in the endoplasmic reticulum membrane. PE (1-16:0, 2-16:1) diacylglycerol (1-16:1, 2-18:1) acyltransferase, ER membrane, encoded by LRO1 [YNR008W]. PMID 22345606.
- diglyceride (1-16:1, 2-18:1) + phosphatidylethanolamine (1-16:1, 2-16:1) <=> 1-acylglycerophosphoethanolamine (16:1) + triglyceride (1-16:1, 2-18:1, 3-16:1) in the endoplasmic reticulum membrane. PE (1-16:1, 2-16:1) diacylglycerol (1-16:1, 2-18:1) acyltransferase, ER membrane, encoded by LRO1 [YNR008W]. PMID 22345606.
- diglyceride (1-16:1, 2-18:1) + phosphatidylethanolamine (1-18:0, 2-16:1) <=> 1-acylglycerophosphoethanolamine (18:0) + triglyceride (1-16:1, 2-18:1, 3-16:1) in the endoplasmic reticulum membrane. PE (1-18:0, 2-16:1) diacylglycerol (1-16:1, 2-18:1) acyltransferase, ER membrane, encoded by LRO1 [YNR008W]. PMID 22345606.